One subsystem of EMBL GEMs Terrisporobacter glycolicus ATCC 14880 DSM 1288, a genome-scale metabolic model of Terrisporobacter glycolicus ATCC 14880 DSM 1288: 97 reactions and 29 genes.
The model file names no subsystems; reactions are grouped by the subsystem or pathway that their identifiers have in BiGG, VMH, KEGG or MetaCyc, so a group may be only a fragment of its pathway.

reaction | equation | compartment | EC | gene rule | PMID
3-oxoacyl-[acyl-carrier-protein] reductase (n-C4:0) | Acetoacetyl-ACP + H+ + NADPH <-> (3R)-3-Hydroxyacyl-[acyl-carrier protein] + NADP+ | cytosol | 1.1.1.100 | WP_018590553.1 or WP_018592438.1 | -
3-hydroxyacyl-[acyl-carrier-protein] dehydratase (n-C4:0) | (3R)-3-Hydroxyacyl-[acyl-carrier protein] -> But-2-enoyl-[acyl-carrier protein] + H2O | cytosol | 4.2.1.58 | - | -
Enoyl-[acyl-carrier-protein] reductase (NADH) (n-C4:0) | But-2-enoyl-[acyl-carrier protein] + H+ + NADH -> Butyryl-ACP (n-C4:0ACP) + NAD+ | cytosol | 2.3.1.- | WP_018592440.1 | -
3-oxoacyl-[acyl-carrier-protein] synthase (n-C6:0) | Butyryl-ACP (n-C4:0ACP) + H+ + Malonyl-[acyl-carrier protein] -> 3-Oxohexanoyl-[acyl-carrier protein] + Acyl carrier protein + CO2 | cytosol | 2.3.1.86 | WP_018592437.1 | -
3-oxoacyl-[acyl-carrier-protein] reductase (n-C6:0) | 3-Oxohexanoyl-[acyl-carrier protein] + H+ + NADPH <-> (R)-3-Hydroxyhexanoyl-[acyl-carrier protein] + NADP+ | cytosol | 2.3.1.86 | WP_018590553.1 or WP_018592438.1 | -
3-hydroxyacyl-[acyl-carrier-protein] dehydratase (n-C6:0) | (R)-3-Hydroxyhexanoyl-[acyl-carrier protein] -> H2O + Trans-Hex-2-enoyl-[acyl-carrier protein] | cytosol | 4.2.1.59 | - | -
Enoyl-[acyl-carrier-protein] reductase (NADH) (n-C6:0) | H+ + NADH + Trans-Hex-2-enoyl-[acyl-carrier protein] -> Hexanoyl-ACP (n-C6:0ACP) + NAD+ | cytosol | 2.3.1.- | WP_018592440.1 | -
3-oxoacyl-[acyl-carrier-protein] synthase (n-C8:0) | H+ + Hexanoyl-ACP (n-C6:0ACP) + Malonyl-[acyl-carrier protein] -> 3-Oxooctanoyl-[acyl-carrier protein] + Acyl carrier protein + CO2 | cytosol | 2.3.1.86 | WP_018592437.1 | -
3-oxoacyl-[acyl-carrier-protein] reductase (n-C8:0) | 3-Oxooctanoyl-[acyl-carrier protein] + H+ + NADPH <-> (R)-3-Hydroxyoctanoyl-[acyl-carrier protein] + NADP+ | cytosol | 2.3.1.86 | WP_018590553.1 or WP_018592438.1 | -
3-hydroxyacyl-[acyl-carrier-protein] dehydratase (n-C8:0) | (R)-3-Hydroxyoctanoyl-[acyl-carrier protein] -> H2O + Trans-Oct-2-enoyl-[acyl-carrier protein] | cytosol | 4.2.1.59 | - | -
Enoyl-[acyl-carrier-protein] reductase (NADH) (n-C8:0) | H+ + NADH + Trans-Oct-2-enoyl-[acyl-carrier protein] -> NAD+ + Octanoyl-ACP (n-C8:0ACP) | cytosol | 2.3.1.- | WP_018592440.1 | -
3-oxoacyl-[acyl-carrier-protein] synthase (n-C10:0) | H+ + Malonyl-[acyl-carrier protein] + Octanoyl-ACP (n-C8:0ACP) -> 3-Oxodecanoyl-[acyl-carrier protein] + Acyl carrier protein + CO2 | cytosol | 2.3.1.86 | WP_018592437.1 | -
3-oxoacyl-[acyl-carrier-protein] reductase (n-C10:0) | 3-Oxodecanoyl-[acyl-carrier protein] + H+ + NADPH <-> (R)-3-Hydroxydecanoyl-[acyl-carrier protein] + NADP+ | cytosol | 2.3.1.86 | WP_018590553.1 or WP_018592438.1 | -
3-hydroxyacyl-[acyl-carrier-protein] dehydratase (n-C10:0) | (R)-3-Hydroxydecanoyl-[acyl-carrier protein] -> H2O + Trans-Dec-2-enoyl-[acyl-carrier protein] | cytosol | 4.2.1.59 | - | -
Enoyl-[acyl-carrier-protein] reductase (NADH) (n-C10:0) | H+ + NADH + Trans-Dec-2-enoyl-[acyl-carrier protein] -> Decanoyl-ACP (n-C10:0ACP) + NAD+ | cytosol | 2.3.1.- | WP_018592440.1 | -
3-oxoacyl-[acyl-carrier-protein] synthase (n-C12:0) | Decanoyl-ACP (n-C10:0ACP) + H+ + Malonyl-[acyl-carrier protein] -> 3-Oxododecanoyl-[acyl-carrier protein] + Acyl carrier protein + CO2 | cytosol | 2.3.1.86 | WP_018592437.1 | -
3-oxoacyl-[acyl-carrier-protein] reductase (n-C12:0) | 3-Oxododecanoyl-[acyl-carrier protein] + H+ + NADPH <-> (R)-3-Hydroxydodecanoyl-[acyl-carrier protein] + NADP+ | cytosol | 2.3.1.86 | WP_018590553.1 or WP_018592438.1 | -
3-hydroxyacyl-[acyl-carrier-protein] dehydratase (n-C12:0) | (R)-3-Hydroxydodecanoyl-[acyl-carrier protein] -> H2O + Trans-Dodec-2-enoyl-[acyl-carrier protein] | cytosol | 4.2.1.59 | - | -
Enoyl-[acyl-carrier-protein] reductase (NADH) (n-C12:0) | H+ + NADH + Trans-Dodec-2-enoyl-[acyl-carrier protein] -> Dodecanoyl-ACP (n-C12:0ACP) + NAD+ | cytosol | 2.3.1.- | WP_018592440.1 | -
3-oxoacyl-[acyl-carrier-protein] synthase (n-C14:0) | Dodecanoyl-ACP (n-C12:0ACP) + H+ + Malonyl-[acyl-carrier protein] -> 3-Oxotetradecanoyl-[acyl-carrier protein] + Acyl carrier protein + CO2 | cytosol | 2.3.1.86 | WP_018592437.1 | -
3-oxoacyl-[acyl-carrier-protein] reductase (n-C14:0) | 3-Oxotetradecanoyl-[acyl-carrier protein] + H+ + NADPH <-> (R)-3-Hydroxytetradecanoyl-[acyl-carrier protein] + NADP+ | cytosol | 2.3.1.86 | WP_018590553.1 or WP_018592438.1 | -
3-hydroxyacyl-[acyl-carrier-protein] dehydratase (n-C14:0) | (R)-3-Hydroxytetradecanoyl-[acyl-carrier protein] -> H2O + Trans-Tetradec-2-enoyl-[acyl-carrier protein] | cytosol | 4.2.1.59 | - | -
Enoyl-[acyl-carrier-protein] reductase (NADH) (n-C14:0) | H+ + NADH + Trans-Tetradec-2-enoyl-[acyl-carrier protein] -> Myristoyl-ACP (n-C14:0ACP) + NAD+ | cytosol | 2.3.1.- | WP_018592440.1 | -
3-oxoacyl-[acyl-carrier-protein] synthase (n-C16:0) | H+ + Malonyl-[acyl-carrier protein] + Myristoyl-ACP (n-C14:0ACP) -> 3-Oxohexadecanoyl-[acyl-carrier protein] + Acyl carrier protein + CO2 | cytosol | 2.3.1.86 | WP_018592437.1 | -
3-oxoacyl-[acyl-carrier-protein] reductase (n-C16:0) | 3-Oxohexadecanoyl-[acyl-carrier protein] + H+ + NADPH <-> R-3-hydroxypalmitoyl-[acyl-carrier protein] + NADP+ | cytosol | 2.3.1.86 | WP_018590553.1 or WP_018592438.1 | -
3-hydroxyacyl-[acyl-carrier-protein] dehydratase (n-C16:0) | R-3-hydroxypalmitoyl-[acyl-carrier protein] -> H2O + Trans-Hexadec-2-enoyl-[acyl-carrier protein] | cytosol | 4.2.1.59 | - | -
Enoyl-[acyl-carrier-protein] reductase (NADH) (n-C16:0) | H+ + NADH + Trans-Hexadec-2-enoyl-[acyl-carrier protein] -> NAD+ + Palmitoyl-ACP (n-C16:0ACP) | cytosol | 1.3.1.9 | WP_018592440.1 | -
3-oxoacyl-[acyl-carrier-protein] synthase (n-C18:0) | H+ + Malonyl-[acyl-carrier protein] + Palmitoyl-ACP (n-C16:0ACP) -> 3-Oxooctadecanoyl-[acyl-carrier protein] + Acyl carrier protein + CO2 | cytosol | 2.3.1.41 | WP_018592437.1 | -
3-oxoacyl-[acyl-carrier-protein] reductase (n-C18:0) | 3-Oxooctadecanoyl-[acyl-carrier protein] + H+ + NADPH <-> (R)-3-Hydroxyoctadecanoyl-[acyl-carrier protein] + NADP+ | cytosol | 1.1.1.100 | WP_018590553.1 or WP_018592438.1 | -
3-hydroxyacyl-[acyl-carrier-protein] dehydratase (n-C18:0) | (R)-3-Hydroxyoctadecanoyl-[acyl-carrier protein] -> H2O + Trans-octadec-2-enoyl-[acyl-carrier protein] | cytosol | 4.2.1.61 | - | -
Enoyl-[acyl-carrier-protein] reductase (NADH) (n-C18:0) | H+ + NADH + Trans-octadec-2-enoyl-[acyl-carrier protein] -> NAD+ + Octadecanoyl-ACP (n-C18:0ACP) | cytosol | 1.3.1.9 | WP_018592440.1 | -
Acyl-[acyl-carrier-protein] synthetase (n-C14:0) | Acyl carrier protein + ATP + Tetradecanoate (n-C14:0) -> AMP + Myristoyl-ACP (n-C14:0ACP) + Diphosphate | cytosol | 6.2.1.20 | - | -
Acyl-[acyl-carrier-protein] synthetase  (n-C16:0) | Acyl carrier protein + ATP + Hexadecanoate (n-C16:0) -> AMP + Palmitoyl-ACP (n-C16:0ACP) + Diphosphate | cytosol | 6.2.1.20 | - | -
Acyl-[acyl-carrier-protein] synthetase  (n-C16:1) | Acyl carrier protein + ATP + Hexadecenoate (n-C16:1) -> AMP + Cis-hexadec-9-enoyl-[acyl-carrier protein] (n-C16:1) + Diphosphate | cytosol | - | - | -
3-oxoacyl-[acyl-carrier-protein] synthase (n-C18:1) | H+ + Cis-hexadec-9-enoyl-[acyl-carrier protein] (n-C16:1) + Malonyl-[acyl-carrier protein] -> 3-oxo-cis-vacc-11-enoyl-[acyl-carrier protein] + Acyl carrier protein + CO2 | cytosol | 2.3.1.179 | WP_018592437.1 | -
3-oxoacyl-[acyl-carrier-protein] reductase (n-C18:1) | 3-oxo-cis-vacc-11-enoyl-[acyl-carrier protein] + H+ + NADPH -> (R)-3-hydroxy-cis-vacc-11-enoyl-[acyl-carrier protein] + NADP+ | cytosol | 1.1.1.100 | WP_018590553.1 or WP_018592438.1 | -
3-hydroxyacyl-[acyl-carrier-protein] dehydratase (n-C18:1) | (R)-3-hydroxy-cis-vacc-11-enoyl-[acyl-carrier protein] -> H2O + Trans-3-cis-11-vacceoyl-[acyl-carrier protein] | cytosol | 4.2.1.61 | - | -
Enoyl-[acyl-carrier-protein] reductase (NADH) (n-C18:1) | H+ + NADH + Trans-3-cis-11-vacceoyl-[acyl-carrier protein] -> NAD+ + Cis-octadec-11-enoyl-[acyl-carrier protein] (n-C18:1) | cytosol | 1.3.1.9 | WP_018592440.1 | -
Acyl-[acyl-carrier-protein] synthetase  (n-C18:1) | Acyl carrier protein + ATP + Octadecenoate (n-C18:1) -> AMP + Cis-octadec-11-enoyl-[acyl-carrier protein] (n-C18:1) + Diphosphate | cytosol | - | - | -
Acyl-[acyl-carrier-protein] synthetase  (n-C18:0) | Acyl carrier protein + ATP + Octadecanoate (n-C18:0) -> AMP + Octadecanoyl-ACP (n-C18:0ACP) + Diphosphate | cytosol | 6.2.1.20 | - | -
Acyl-[acyl-carrier-protein] synthetase  (n-C12:0) | Acyl carrier protein + ATP + Dodecanoate (n-C12:0) -> AMP + Dodecanoyl-ACP (n-C12:0ACP) + Diphosphate | cytosol | 6.2.1. | - | -
Trans-2-decenoyl-ACP isomerase | Trans-Dec-2-enoyl-[acyl-carrier protein] <-> Cis-dec-3-enoyl-[acyl-carrier protein] (n-C10:1) | cytosol | - | - | -
3-oxoacyl-[acyl-carrier-protein] synthase (n-C12:1) | Cis-dec-3-enoyl-[acyl-carrier protein] (n-C10:1) + H+ + Malonyl-[acyl-carrier protein] -> 3-oxo-cis-dodec-5-enoyl-[acyl-carrier protein] + Acyl carrier protein + CO2 | cytosol | 2.3.1.41 | WP_018592437.1 | -
3-oxoacyl-[acyl-carrier-protein] reductase (n-C12:1) | 3-oxo-cis-dodec-5-enoyl-[acyl-carrier protein] + H+ + NADPH -> (R)-3-hydroxy-cis-dodec-5-enoyl-[acyl-carrier protein] + NADP+ | cytosol | 1.1.1.100 | WP_018590553.1 or WP_018592438.1 | -
3-hydroxyacyl-[acyl-carrier-protein] dehydratase (n-C12:1) | (R)-3-hydroxy-cis-dodec-5-enoyl-[acyl-carrier protein] -> H2O + Trans-3-cis-5-dodecenoyl-[acyl-carrier protein] | cytosol | 4.2.1.61 | - | -
Enoyl-[acyl-carrier-protein] reductase (NADH) (n-C12:1) | H+ + NADH + Trans-3-cis-5-dodecenoyl-[acyl-carrier protein] -> Cis-dodec-5-enoyl-[acyl-carrier protein] (n-C12:1) + NAD+ | cytosol | 1.3.1.9 | WP_018592440.1 | -
3-oxoacyl-[acyl-carrier-protein] synthase (n-C14:1) | Cis-dodec-5-enoyl-[acyl-carrier protein] (n-C12:1) + H+ + Malonyl-[acyl-carrier protein] -> 3-oxo-cis-myristol-7-eoyl-[acyl-carrier protein] + Acyl carrier protein + CO2 | cytosol | 2.3.1.41 | WP_018592437.1 | -
3-oxoacyl-[acyl-carrier-protein] reductase (n-C14:1) | 3-oxo-cis-myristol-7-eoyl-[acyl-carrier protein] + H+ + NADPH -> (R)-3-hydroxy-cis-myristol-7-eoyl-[acyl-carrier protein] + NADP+ | cytosol | 1.1.1.100 | WP_018590553.1 or WP_018592438.1 | -
3-hydroxyacyl-[acyl-carrier-protein] dehydratase (n-C14:1) | (R)-3-hydroxy-cis-myristol-7-eoyl-[acyl-carrier protein] -> H2O + Trans-3-cis-7-myristoleoyl-[acyl-carrier protein] | cytosol | 4.2.1.61 | - | -
Enoyl-[acyl-carrier-protein] reductase (NADH) (n-C14:1) | H+ + NADH + Trans-3-cis-7-myristoleoyl-[acyl-carrier protein] -> NAD+ + Cis-tetradec-7-enoyl-[acyl-carrier protein] (n-C14:1) | cytosol | 1.3.1.9 | WP_018592440.1 | -
3-oxoacyl-[acyl-carrier-protein] synthase (n-C16:1) | H+ + Malonyl-[acyl-carrier protein] + Cis-tetradec-7-enoyl-[acyl-carrier protein] (n-C14:1) -> 3-oxo-cis-palm-9-eoyl-[acyl-carrier protein] + Acyl carrier protein + CO2 | cytosol | 2.3.1.41 | WP_018592437.1 | -
3-oxoacyl-[acyl-carrier-protein] reductase (n-C16:1) | 3-oxo-cis-palm-9-eoyl-[acyl-carrier protein] + H+ + NADPH -> (R)-3-hydroxy-cis-palm-9-eoyl-[acyl-carrier protein] + NADP+ | cytosol | 1.1.1.100 | WP_018590553.1 or WP_018592438.1 | -
3-hydroxyacyl-[acyl-carrier-protein] dehydratase (n-C16:1) | (R)-3-hydroxy-cis-palm-9-eoyl-[acyl-carrier protein] -> H2O + Trans-3-cis-9-palmitoleoyl-[acyl-carrier protein] | cytosol | 4.2.1.61 | - | -
Enoyl-[acyl-carrier-protein] reductase (NADH) (n-C16:1) | H+ + NADH + Trans-3-cis-9-palmitoleoyl-[acyl-carrier protein] -> Cis-hexadec-9-enoyl-[acyl-carrier protein] (n-C16:1) + NAD+ | cytosol | 1.3.1.9 | WP_018592440.1 | -
D-alanine-D-alanine ligase (reversible) | 2 D-Alanine + ATP <-> ADP + D-Alanyl-D-alanine + H+ + Phosphate | cytosol | 6.3.2.4 | WP_018590184.1 | -
UDP-N-acetylmuramoyl-L-alanyl-D-glutamyl-meso-2,6-diaminopimeloyl-D-alanyl-D-alanine synthetase | D-Alanyl-D-alanine + ATP + UDP-N-acetylmuramoyl-L-alanyl-D-gamma-glutamyl-meso-2,6-diaminopimelate -> ADP + H+ + Phosphate + UDP-N-acetylmuramoyl-L-alanyl-D-glutamyl-meso-2,6-diaminopimeloyl-D-alanyl-D-alanine | cytosol | 6.3.2.10 | WP_018589858.1 | -
Phospho-N-acetylmuramoyl-pentapeptide-transferase (meso-2,6-diaminopimelate) | Undecaprenyl phosphate + UDP-N-acetylmuramoyl-L-alanyl-D-glutamyl-meso-2,6-diaminopimeloyl-D-alanyl-D-alanine -> Undecaprenyl-diphospho-N-acetylmuramoyl-L-alanyl-D-glutamyl-meso-2,6-diaminopimeloyl-D-alanyl-D-alanine + UMP | cytosol | 2.7.8.13 | WP_018589857.1 | -
UDP-N-acetylglucosamine-N-acetylmuramyl-(pentapeptide)pyrophosphoryl-undecaprenol N-acetylglucosamine transferase | UDP-N-acetyl-D-glucosamine + Undecaprenyl-diphospho-N-acetylmuramoyl-L-alanyl-D-glutamyl-meso-2,6-diaminopimeloyl-D-alanyl-D-alanine -> H+ + Undecaprenyl-diphospho-N-acetylmuramoyl-(N-acetylglucosamine)-L-ala-D-glu-meso-2,6-diaminopimeloyl-D-ala-D-ala + UDP | cytosol | 2.4.1.227 | WP_018589854.1 or WP_018590934.1 | -
Fatty-acid-CoA thioesterase (hexadecanoate) | H2O + Palmitoyl-CoA (n-C16:0CoA) -> CoA + H+ + Hexadecanoate (n-C16:0) | cytosol | 3.1.2.22 | - | -
Fatty-acid-CoA thioesterase (octanoate) | H2O + Octanoyl-CoA (n-C8:0CoA) -> CoA + H+ + Octanoate (n-C8:0) | cytosol | - | - | -
Fatty-acid-CoA ligase (dodecanoate transport via vectoral Co-A coupling) | ATP [cytosol] + CoA [cytosol] + Dodecanoate (n-C12:0) [periplasm] + H+ [periplasm] -> AMP [cytosol] + Dodecanoyl-CoA (n-C12:0CoA) [cytosol] + H+ [cytosol] + Diphosphate [cytosol] | several | - | - | -
Fatty-acid-CoA ligase (tetradecenoate transport via vectoral Co-A coupling) | ATP [cytosol] + CoA [cytosol] + H+ [periplasm] + Tetradecenoate (n-C14:1) [periplasm] -> AMP [cytosol] + H+ [cytosol] + Diphosphate [cytosol] + Tetradecenoyl-CoA (n-C14:1CoA) [cytosol] | several | - | - | -
Fatty-acid-CoA thioesterase (tetradecenoate) | H2O + Tetradecenoyl-CoA (n-C14:1CoA) -> CoA + H+ + Tetradecenoate (n-C14:1) | cytosol | - | - | -
Fatty-acid-CoA ligase (hexadecenoate transport via vectoral Co-A coupling) | ATP [cytosol] + CoA [cytosol] + H+ [periplasm] + Hexadecenoate (n-C16:1) [periplasm] -> AMP [cytosol] + H+ [cytosol] + Hexadecenoyl-CoA (n-C16:1CoA) [cytosol] + Diphosphate [cytosol] | several | - | - | -
Glucosamine-1-phosphate N-acetyltransferase | Acetyl-CoA + D-Glucosamine 1-phosphate -> N-Acetyl-D-glucosamine 1-phosphate + CoA + H+ | cytosol | 2.3.1.157 | WP_018591964.1 | -
UDP-N-acetylglucosamine diphosphorylase | N-Acetyl-D-glucosamine 1-phosphate + H+ + UTP -> Diphosphate + UDP-N-acetyl-D-glucosamine | cytosol | 2.7.7.23 | WP_018591964.1 | -
UDP-N-acetylglucosamine 1-carboxyvinyltransferase | Phosphoenolpyruvate + UDP-N-acetyl-D-glucosamine -> Phosphate + UDP-N-acetyl-3-O-(1-carboxyvinyl)-D-glucosamine | cytosol | 2.5.1.7 | WP_018589853.1 or WP_018589983.1 | -
UDP-N-acetylenolpyruvoylglucosamine reductase | H+ + NADPH + UDP-N-acetyl-3-O-(1-carboxyvinyl)-D-glucosamine -> NADP+ + UDP-N-acetylmuramate | cytosol | 1.3.1.98 | WP_018591877.1 | -
UDP-N-acetylmuramoyl-L-alanine synthetase | L-Alanine + ATP + UDP-N-acetylmuramate -> ADP + H+ + Phosphate + UDP-N-acetylmuramoyl-L-alanine | cytosol | 6.3.2.8 | WP_018591968.1 | -
UDP-N-acetylmuramoyl-L-alanyl-D-glutamate synthetase | ATP + D-Glutamate + UDP-N-acetylmuramoyl-L-alanine -> ADP + H+ + Phosphate + UDP-N-acetylmuramoyl-L-alanyl-D-glutamate | cytosol | 6.3.2.9 | WP_018589856.1 | -
UDP-N-acetylmuramoyl-L-alanyl-D-glutamyl-meso-2,6-diaminopimelate synthetase | Meso-2,6-Diaminoheptanedioate + ATP + UDP-N-acetylmuramoyl-L-alanyl-D-glutamate -> ADP + H+ + Phosphate + UDP-N-acetylmuramoyl-L-alanyl-D-gamma-glutamyl-meso-2,6-diaminopimelate | cytosol | 6.3.2.13 | WP_018589251.1 or WP_018589487.1 | -
Alpha-D-glucose cytidylyltransferase | CTP + D-Glucose 1-phosphate + H+ <-> Diphosphate + CDP-glucose | cytosol | 2.7.7.33 | WP_018591685.1 | -
CDP glucose 4 6 dehydratase | CDP-glucose -> H2O + CDP-4-dehydro-6-deoxy-D-glucose | cytosol | 4.2.1.45 | - | -
CDP 4 dehydro 6 deoxyglucose reductase | H+ + NADH + CDP-4-dehydro-6-deoxy-D-glucose -> H2O + NAD+ + CDP-4-dehydro-3-6-dideoxy-D-glucose | cytosol | - | - | -
CDP abequose synthase | H+ + NADH + CDP-4-dehydro-3-6-dideoxy-D-glucose -> NAD+ + CDP-abequose | cytosol | - | - | -
Glucose-1-phosphate thymidylyltransferase | DTTP + D-Glucose 1-phosphate + H+ -> DTDPglucose + Diphosphate | cytosol | 2.7.7.24 | WP_018591685.1 | -
DTDPglucose 4,6-dehydratase | DTDPglucose -> DTDP-4-dehydro-6-deoxy-D-glucose + H2O | cytosol | 4.2.1.46 | WP_018590020.1 or WP_018591684.1 | -
DTDP-4-dehydrorhamnose 3,5-epimerase | DTDP-4-dehydro-6-deoxy-D-glucose -> DTDP-4-dehydro-6-deoxy-L-mannose | cytosol | 5.1.3.13 | - | -
DTDP-4-dehydrorhamnose reductase | DTDP-4-dehydro-6-deoxy-L-mannose + H+ + NADPH -> DTDP-L-rhamnose + NADP+ | cytosol | 1.1.1.133 | - | -
UTP-glucose-1-phosphate uridylyltransferase (irreversible) | D-Glucose 1-phosphate + H+ + UTP -> Diphosphate + UDPglucose | cytosol | 2.7.7.9 | WP_018589103.1 | -
UDPglucose 6-dehydrogenase | H2O + 2 NAD+ + UDPglucose -> 3 H+ + 2 NADH + UDP-D-glucuronate | cytosol | 1.1.1.22 | WP_018589101.1 | -
Glutamine-fructose-6-phosphate transaminase | D-Fructose 6-phosphate + L-Glutamine -> D-Glucosamine 6-phosphate + L-Glutamate | cytosol | 2.6.1.16 | WP_018589397.1 | -
Phosphoglucosamine mutase | D-Glucosamine 1-phosphate <-> D-Glucosamine 6-phosphate | cytosol | 5.4.2.10 | WP_018590931.1 | -
Glutamate racemase | D-Glutamate <-> L-Glutamate | cytosol | 5.1.1.3 | WP_018592221.1 | -
Murein D,D-carboxypeptidase (murein5p3p) (periplasm) | H2O + Two linked disacharide pentapeptide and tripeptide murein units (uncrosslinked, middle of chain) -> D-Alanine + Two linked disacharide tetrapeptide and tripeptide murein units (uncrosslinked, middle of chain) | extracellular space | 3.4.16.4 | WP_018589660.1 | -
Murein polymerizing transglycosylase | 2 Undecaprenyl-diphospho-N-acetylmuramoyl-(N-acetylglucosamine)-L-ala-D-glu-meso-2,6-diaminopimeloyl-D-ala-D-ala -> 2 H+ + Two linked disacharide pentapeptide murein units (uncrosslinked, middle of chain) + 2 Undecaprenyl diphosphate | extracellular space | - | WP_018592102.1 | -
Murein crosslinking transpeptidase 1A:(A2pm->D-ala) (periplasm) | Two linked disacharide pentapeptide murein units (uncrosslinked, middle of chain) -> D-Alanine + Two disacharide linked murein units, pentapeptide crosslinked tetrapeptide (A2pm->D-ala) (middle of chain) | extracellular space | - | WP_018592102.1 | -
Murein D,D-carboxypeptidase (murein5px4p) (periplasm) | H2O + Two disacharide linked murein units, pentapeptide crosslinked tetrapeptide (A2pm->D-ala) (middle of chain) -> D-Alanine + Two disacharide linked murein units, tetrapeptide corsslinked tetrapeptide (A2pm->D-ala) (middle of chain) | extracellular space | 3.4.16.4 | WP_018589660.1 | -
Murein crosslinking transpeptidase 1B:(A2pm->A2pm) (periplasm) | Two linked disacharide pentapeptide murein units (uncrosslinked, middle of chain) -> D-Alanyl-D-alanine + Two disacharide linked murein units, pentapeptide corsslinked tripeptide (A2pm->A2pm) (middle of chain) | extracellular space | - | WP_018592102.1 | -
Murein D,D-carboxypeptidase (murein5p5p) (periplasm) | H2O + Two linked disacharide pentapeptide murein units (uncrosslinked, middle of chain) -> D-Alanine + Two linked disacharide pentapeptide and tetrapeptide murein units (uncrosslinked, middle of chain) | extracellular space | 3.4.16.4 | WP_018589660.1 | -
Murein D,D-carboxypeptidase (murein5p4p) (periplasm) | H2O + Two linked disacharide pentapeptide and tetrapeptide murein units (uncrosslinked, middle of chain) -> D-Alanine + Two linked disacharide tetrapeptide murein units (uncrosslinked, middle of chain) | extracellular space | 3.4.16.4 | WP_018589660.1 | -
Murein polymerizing transglycosylase 2 (three linked units) | Two linked disacharide pentapeptide murein units (uncrosslinked, middle of chain) + Undecaprenyl-diphospho-N-acetylmuramoyl-(N-acetylglucosamine)-L-ala-D-glu-meso-2,6-diaminopimeloyl-D-ala-D-ala -> H+ + Three linked disacharide pentapeptide murein units (uncrosslinked, middle of chain) + Undecaprenyl diphosphate | extracellular space | - | WP_018592102.1 | -
Murein crosslinking transpeptidase 1A:(A2pm->D-ala) (periplasm) | Three linked disacharide pentapeptide murein units (uncrosslinked, middle of chain) -> 2 D-Alanine + Three disacharide linked murein units (pentapeptide crosslinked tetrapeptide (A2pm->D-ala) tetrapeptide corsslinked tetrapeptide (A2pm->D-ala)) (middle of chain) | extracellular space | - | WP_018592102.1 | -
Murein D,D-carboxypeptidase (murein5px4px4p) (periplasm) | H2O + Three disacharide linked murein units (pentapeptide crosslinked tetrapeptide (A2pm->D-ala) tetrapeptide corsslinked tetrapeptide (A2pm->D-ala)) (middle of chain) -> D-Alanine + Three disacharide linked murein units (tetrapeptide crosslinked tetrapeptide (A2pm->D-ala) & tetrapeptide corsslinked tetrapeptide (A2pm->D-ala)) (middle of chain) | extracellular space | 3.4.16.4 | WP_018589660.1 | -
Undecaprenyl-diphosphatase (periplasm) | H2O + Undecaprenyl diphosphate -> H+ + Phosphate + Undecaprenyl phosphate | extracellular space | - | WP_018591341.1 | -
O-antigen Acetyl-Transferase | Acetyl-CoA + Undecaprenyl diphosphate galactose-rhamnose-mannose-abequose -> CoA + Undecaprenyl diphosphate galactose-rhamnose-mannose-abequose-acetyl | cytosol | - | - | -
Undecaprenyl-diphosphatase | H2O + Undecaprenyl diphosphate -> H+ + Phosphate + Undecaprenyl phosphate | cytosol | - | WP_018591341.1 or WP_018592251.1 | -

Genes: WP_018590553.1, WP_018592438.1, WP_018592437.1, WP_018590184.1, WP_018592440.1, WP_018591964.1, WP_018591685.1, WP_018589103.1, WP_018589397.1, WP_018592221.1, WP_018592102.1, WP_018589660.1, WP_018589857.1, WP_018590931.1, WP_018590020.1, WP_018591684.1, WP_018589251.1, WP_018589487.1, WP_018589853.1, WP_018589983.1, WP_018589854.1, WP_018590934.1, WP_018589856.1, WP_018591968.1, WP_018591877.1, WP_018591341.1, WP_018592251.1, WP_018589101.1, WP_018589858.1

Subsystem: Cell Envelope Biosynthesis